# Nitrogen cycle - Isoptericola dokdonensis
KEGG pathway ido01310
Organism: Isoptericola dokdonensis (Prokaryotes > Bacteria > Actinomycetota > Isoptericola)
Derived from the reference map by orthology, which does not show that the pathway is active here.
Class: Pathway map

[Dissimilatory nitrate reduction, nitrate => ammonia (module M00530, complete in this genome)]
1. Nitrate => Nitrite. Nitrite + Acceptor + H2O <=> Nitrate + Reduced acceptor (R00798, EC 1.7.99.-). Catalysed by assimilatory nitrate reductase electron transfer subunit: nasD_2 (I598_3495); nitrate reductase / nitrite oxidoreductase, alpha subunit: narG (I598_3492); nitrate reductase / nitrite oxidoreductase, beta subunit: narY (I598_3491); assimilatory nitrate reductase catalytic subunit: nasC (I598_3494); nitrate reductase gamma subunit: narX_2 (I598_3489). Alternatively: Nitrate + Hydroquinone <=> Nitrite + Quinone + H2O (R09497, EC 1.7.5.1). Catalysed by nitrate reductase / nitrite oxidoreductase, alpha subunit: narG; nitrate reductase / nitrite oxidoreductase, beta subunit: narY; nitrate reductase gamma subunit: narX_2.
2. Nitrite => Ammonia. Ammonia + 3 NAD+ + 2 H2O <=> Nitrite + 3 NADH + 3 H+ (R00787, EC 1.7.1.15). Catalysed by nitrite reductase (NADH) large subunit: nasD_1 (I598_0001); nitrite reductase (NADH) small subunit: nirD (I598_0002).

[Modules complete in this genome]
* Dissimilatory nitrate reduction, nitrate => ammonia (M00530)
